A KEGG organism pathway
Organism: Haemophilus influenzae CGSHiCZ412602 (Prokaryotes > Bacteria > other Gammaproteobacteria > Haemophilus)
Genes are placed on KEGG's reference pathway by orthology. The organism may not use every step.

## Reaction sequence 1
1) Pyruvate + Thiamin diphosphate => 2-(alpha-Hydroxyethyl)thiamine diphosphate. Pyruvate + Thiamin diphosphate <=> 2-(alpha-Hydroxyethyl)thiamine diphosphate + CO2 (R00014, EC 1.2.4.1). Catalysed by pyruvate dehydrogenase E1 component: H733_0852.
2) 2-(alpha-Hydroxyethyl)thiamine diphosphate + Enzyme N6-(lipoyl)lysine <=> [Dihydrolipoyllysine-residue acetyltransferase] S-acetyldihydrolipoyllysine + Thiamin diphosphate (R03270, EC 1.2.4.1). Catalysed by pyruvate dehydrogenase E1 component: H733_0852.
3) [Dihydrolipoyllysine-residue acetyltransferase] S-acetyldihydrolipoyllysine <=> Acetyl-CoA + Enzyme N6-(dihydrolipoyl)lysine. Acetyl-CoA + Enzyme N6-(dihydrolipoyl)lysine <=> CoA + [Dihydrolipoyllysine-residue acetyltransferase] S-acetyldihydrolipoyllysine (R02569, EC 2.3.1.12). Catalysed by pyruvate dehydrogenase E2 component (dihydrolipoyllysine-residue acetyltransferase): H733_0851.
- Alternative to steps 1-3: Pyruvate => Acetyl-CoA. Pyruvate + CoA + NAD+ <=> Acetyl-CoA + CO2 + NADH + H+ (R00209, EC 1.2.1.104). Catalysed by pyruvate dehydrogenase E1 component: H733_0852; dihydrolipoyl dehydrogenase: H733_0850; pyruvate dehydrogenase E2 component (dihydrolipoyllysine-residue acetyltransferase): H733_0851.
4) Enzyme N6-(dihydrolipoyl)lysine <=> Enzyme N6-(lipoyl)lysine. Enzyme N6-(dihydrolipoyl)lysine + NAD+ <=> Enzyme N6-(lipoyl)lysine + NADH + H+ (R07618, EC 1.8.1.4). Catalysed by dihydrolipoyl dehydrogenase: H733_0850.

## Reaction sequence 2
1) Acetyl-CoA <=> Acetyl phosphate. Acetyl-CoA + Orthophosphate <=> CoA + Acetyl phosphate (R00230, EC 2.3.1.8). Catalysed by phosphate acetyltransferase: H733_1252.
2) Acetyl phosphate <=> Acetate. ATP + Acetate <=> ADP + Acetyl phosphate (R00315, EC 2.7.2.1). Catalysed by acetate kinase: H733_1251.

## Reaction sequence 3
1) Phosphoenolpyruvate + CO2 => Oxaloacetate. Orthophosphate + Oxaloacetate <=> H2O + Phosphoenolpyruvate + CO2 (R00345, EC 4.1.1.31). Catalysed by phosphoenolpyruvate carboxylase: H733_1226.
2) Oxaloacetate <=> (S)-Malate. (S)-Malate + NAD+ <=> Oxaloacetate + NADH + H+ (R00342, EC 1.1.1.37). Catalysed by malate dehydrogenase: mdh (H733_1245).

## Further reactions
- (S)-Malate <=> Pyruvate + CO2. (S)-Malate + NADP+ <=> Pyruvate + CO2 + NADPH + H+ (R00216, EC 1.1.1.40). Catalysed by malate dehydrogenase (oxaloacetate-decarboxylating)(NADP+): H733_0863.
- Phosphoenolpyruvate => Pyruvate. ATP + Pyruvate <=> ADP + Phosphoenolpyruvate (R00200, EC 2.7.1.40). Catalysed by pyruvate kinase: H733_1162.
- Acetyl-CoA + Formate <=> Pyruvate. Acetyl-CoA + Formate <=> CoA + Pyruvate (R00212, EC 2.3.1.54). Catalysed by formate C-acetyltransferase: H733_0064.
- Acetyl-CoA => Malonyl-CoA. ATP + Acetyl-CoA + HCO3- <=> ADP + Orthophosphate + Malonyl-CoA (R00742, EC 6.4.1.2). Catalysed by acetyl-CoA carboxylase, biotin carboxylase subunit: H733_1466; acetyl-CoA carboxylase carboxyl transferase subunit alpha: H733_0300; acetyl-CoA carboxylase carboxyl transferase subunit beta: H733_0876; acetyl-CoA carboxylase biotin carboxyl carrier protein: H733_1467.
- Acetyl-CoA => alpha-Isopropylmalate. alpha-Isopropylmalate + CoA <=> Acetyl-CoA + 3-Methyl-2-oxobutanoic acid + H2O (R01213, EC 2.3.3.13). Catalysed by 2-isopropylmalate synthase: H733_1452.
- Pyruvate <=> (R)-Lactate. (R)-Lactate + Quinone <=> Pyruvate + Hydroquinone (R11591, EC 1.1.5.12). Catalysed by D-lactate dehydrogenase (quinone): H733_0835.
- (R)-Lactate <=> Pyruvate. (R)-Lactate + NAD+ <=> Pyruvate + NADH + H+ (R00704, EC 1.1.1.28). Catalysed by D-lactate dehydrogenase (quinone): H733_0835; D-lactate dehydrogenase: H733_0650.
- Oxaloacetate <=> Phosphoenolpyruvate. ATP + Oxaloacetate <=> ADP + Phosphoenolpyruvate + CO2 (R00341, EC 4.1.1.49). Catalysed by phosphoenolpyruvate carboxykinase (ATP): pckA (H733_1638).
- Phosphoenolpyruvate => Pyruvate. Nucleoside triphosphate + Pyruvate <=> NDP + Phosphoenolpyruvate (R02320, EC 2.7.1.40). Catalysed by pyruvate kinase: H733_1162.
- (S)-Malate <=> Fumarate. (S)-Malate <=> Fumarate + H2O (R01082, EC 4.2.1.2). Catalysed by fumarate hydratase, class II: fumC (H733_1056).
- Fumarate => Succinate. Quinone + Succinate <=> Hydroquinone + Fumarate (R02164, EC 1.3.5.1). Catalysed by succinate dehydrogenase flavoprotein subunit: frdA (H733_1612); succinate dehydrogenase iron-sulfur subunit: frdB (H733_1613); succinate dehydrogenase subunit C: frdC (H733_1614); succinate dehydrogenase subunit D: frdD (H733_1615).
- (S)-Lactate => Pyruvate. (S)-Lactate + 2 Ferricytochrome c <=> Pyruvate + 2 Ferrocytochrome c + 2 H+ (R00196, EC 1.1.2.3). Catalysed by L-lactate dehydrogenase (cytochrome): H733_0742.
- Ethanol <=> Acetaldehyde. Ethanol + NAD+ <=> Acetaldehyde + NADH + H+ (R00754, EC 1.1.1.1). Catalysed by S-(hydroxymethyl)glutathione dehydrogenase / alcohol dehydrogenase: H733_0069.
- (R)-S-Lactoylglutathione => (R)-Lactate. (R)-S-Lactoylglutathione + H2O <=> Glutathione + (R)-Lactate (R01736, EC 3.1.2.6). Catalysed by hydroxyacylglutathione hydrolase: H733_0886, H733_0821.
- (R)-S-Lactoylglutathione <=> Methylglyoxal. (R)-S-Lactoylglutathione <=> Glutathione + Methylglyoxal (R02530, EC 4.4.1.5). Catalysed by lactoylglutathione lyase: H733_0219.

Name of this pathway: Pyruvate metabolism - Haemophilus influenzae CGSHiCZ412602
KEGG pathway hia00620
Class: Metabolism > Carbohydrate metabolism

## Modules complete in this genome
- Phosphate acetyltransferase-acetate kinase pathway, acetyl-CoA => acetate (M00579)
- CAM (Crassulacean acid metabolism), dark (M00168)
- Pyruvate oxidation, pyruvate => acetyl-CoA (M00307)
